# Peptidoglycan biosynthesis - Salmonella enterica subsp. enterica serovar Enteritidis EC20090332
KEGG pathway senv00550
Organism: Salmonella enterica subsp. enterica serovar Enteritidis EC20090332 (Prokaryotes > Bacteria > Enterobacteria > Salmonella)
The steps and any description are KEGG's general ones. This genome's genes are matched to them by orthology.
Class: Metabolism > Glycan biosynthesis and metabolism

Peptidoglycan is a macromolecule made of long aminosugar strands cross-linked by short peptides. It forms the cell wall in bacteria surrounding the cytoplasmic membrane. The glycan strands are typically comprised of repeating N-acetylglucosamine (GlcNAc) and N-acetylmuramic acid (MurNAc) disaccharides. Each MurNAc is linked to a peptide of three to five amino acid residues. Disaccharide subunits are first assembled on the cytoplasmic side of the bacterial membrane on a polyisoprenoid anchor (lipid I and II). Polymerization of disaccharide subunits by transglycosylases and cross-linking of glycan strands by transpeptidases occur on the other side of the membrane. Bacterial cell wall biosynthesis inhibitors form a major class of antibiotics.

Reactions:
- UDP-N-acetyl-alpha-D-glucosamine => UDP-N-acetyl-3-(1-carboxyvinyl)-D-glucosamine. Phosphoenolpyruvate + UDP-N-acetyl-alpha-D-glucosamine <=> UDP-N-acetyl-3-(1-carboxyvinyl)-D-glucosamine + Orthophosphate (R00660, EC 2.5.1.7). Catalysed by UDP-N-acetylglucosamine 1-carboxyvinyltransferase: AU39_16195.
- UDP-N-acetyl-3-(1-carboxyvinyl)-D-glucosamine => UDP-N-acetylmuramate. UDP-N-acetylmuramate + NAD+ <=> UDP-N-acetyl-3-(1-carboxyvinyl)-D-glucosamine + NADH + H+ (R03191, EC 1.3.1.98). Catalysed by UDP-N-acetylmuramate dehydrogenase: AU39_20350.
- UDP-N-acetylmuramate => UDP-N-acetylmuramoyl-L-alanine. ATP + UDP-N-acetylmuramate + L-Alanine <=> ADP + Orthophosphate + UDP-N-acetylmuramoyl-L-alanine (R03193, EC 6.3.2.8). Catalysed by UDP-N-acetylmuramate--alanine ligase: AU39_00645.
- UDP-N-acetylmuramoyl-L-alanine => UDP-N-acetylmuramoyl-L-alanyl-D-glutamate. ATP + UDP-N-acetylmuramoyl-L-alanine + D-Glutamate <=> ADP + Orthophosphate + UDP-N-acetylmuramoyl-L-alanyl-D-glutamate (R02783, EC 6.3.2.9). Catalysed by UDP-N-acetylmuramoylalanine--D-glutamate ligase: murD (AU39_00630).
- UDP-N-acetylmuramoyl-L-alanyl-gamma-D-glutamyl-L-lysine + D-Alanyl-D-alanine => UDPMurNAc(oyl-L-Ala-D-gamma-Glu-L-Lys-D-Ala-D-Ala). ATP + UDP-N-acetylmuramoyl-L-alanyl-gamma-D-glutamyl-L-lysine + D-Alanyl-D-alanine <=> ADP + Orthophosphate + UDPMurNAc(oyl-L-Ala-D-gamma-Glu-L-Lys-D-Ala-D-Ala) (R04573, EC 6.3.2.10). Catalysed by UDP-N-acetylmuramoyl-tripeptide--D-alanyl-D-alanine ligase: murF (AU39_00620).
- UDPMurNAc(oyl-L-Ala-D-gamma-Glu-L-Lys-D-Ala-D-Ala) + di-trans,poly-cis-Undecaprenyl phosphate => MurAc(oyl-L-Ala-D-gamma-Glu-L-Lys-D-Ala-D-Ala)-diphospho-undecaprenol. UDPMurNAc(oyl-L-Ala-D-gamma-Glu-L-Lys-D-Ala-D-Ala) + di-trans,poly-cis-Undecaprenyl phosphate <=> UMP + MurAc(oyl-L-Ala-D-gamma-Glu-L-Lys-D-Ala-D-Ala)-diphospho-undecaprenol (R05629, EC 2.7.8.13). Catalysed by phospho-N-acetylmuramoyl-pentapeptide-transferase: mraY (AU39_00625).
- MurAc(oyl-L-Ala-D-gamma-Glu-L-Lys-D-Ala-D-Ala)-diphospho-undecaprenol => Undecaprenyl-diphospho-N-acetylmuramoyl-(N-acetylglucosamine)-L-alanyl-gamma-D-glutamyl-L-lysyl-D-alanyl-D-alanine. MurAc(oyl-L-Ala-D-gamma-Glu-L-Lys-D-Ala-D-Ala)-diphospho-undecaprenol + UDP-N-acetyl-alpha-D-glucosamine <=> Undecaprenyl-diphospho-N-acetylmuramoyl-(N-acetylglucosamine)-L-alanyl-gamma-D-glutamyl-L-lysyl-D-alanyl-D-alanine + UDP (R05662, EC 2.4.1.227). Catalysed by UDP-N-acetylglucosamine--N-acetylmuramyl-(pentapeptide) pyrophosphoryl-undecaprenol N-acetylglucosamine transferase: murG (AU39_00640).
- UDP-N-acetylmuramoyl-L-alanyl-D-glutamate => UDP-N-acetylmuramoyl-L-alanyl-gamma-D-glutamyl-meso-2,6-diaminopimelate. ATP + UDP-N-acetylmuramoyl-L-alanyl-D-glutamate + meso-2,6-Diaminoheptanedioate <=> ADP + Orthophosphate + UDP-N-acetylmuramoyl-L-alanyl-gamma-D-glutamyl-meso-2,6-diaminopimelate (R02788, EC 6.3.2.13). Catalysed by UDP-N-acetylmuramoyl-L-alanyl-D-glutamate--2,6-diaminopimelate ligase: murE (AU39_00615).
- UDP-N-acetylmuramoyl-L-alanyl-gamma-D-glutamyl-meso-2,6-diaminopimelate + D-Alanyl-D-alanine => UDP-N-acetylmuramoyl-L-alanyl-D-glutamyl-6-carboxy-L-lysyl-D-alanyl-D-alanine. ATP + UDP-N-acetylmuramoyl-L-alanyl-gamma-D-glutamyl-meso-2,6-diaminopimelate + D-Alanyl-D-alanine <=> ADP + Orthophosphate + UDP-N-acetylmuramoyl-L-alanyl-D-glutamyl-6-carboxy-L-lysyl-D-alanyl-D-alanine (R04617, EC 6.3.2.10). Catalysed by UDP-N-acetylmuramoyl-tripeptide--D-alanyl-D-alanine ligase: murF.
- UDP-N-acetylmuramoyl-L-alanyl-D-glutamyl-6-carboxy-L-lysyl-D-alanyl-D-alanine + di-trans,poly-cis-Undecaprenyl phosphate => Undecaprenyl-diphospho-N-acetylmuramoyl-L-alanyl-D-glutamyl-meso-2,6-diaminopimeloyl-D-alanyl-D-alanine. UDP-N-acetylmuramoyl-L-alanyl-D-glutamyl-6-carboxy-L-lysyl-D-alanyl-D-alanine + di-trans,poly-cis-Undecaprenyl phosphate <=> UMP + Undecaprenyl-diphospho-N-acetylmuramoyl-L-alanyl-D-glutamyl-meso-2,6-diaminopimeloyl-D-alanyl-D-alanine (R05630, EC 2.7.8.13). Catalysed by phospho-N-acetylmuramoyl-pentapeptide-transferase: mraY.
- Undecaprenyl-diphospho-N-acetylmuramoyl-L-alanyl-D-glutamyl-meso-2,6-diaminopimeloyl-D-alanyl-D-alanine => Undecaprenyl-diphospho-N-acetylmuramoyl-(N-acetylglucosamine)-L-alanyl-D-glutamyl-meso-2,6-diaminopimeloyl-D-alanyl-D-alanine. Undecaprenyl-diphospho-N-acetylmuramoyl-L-alanyl-D-glutamyl-meso-2,6-diaminopimeloyl-D-alanyl-D-alanine + UDP-N-acetyl-alpha-D-glucosamine <=> Undecaprenyl-diphospho-N-acetylmuramoyl-(N-acetylglucosamine)-L-alanyl-D-glutamyl-meso-2,6-diaminopimeloyl-D-alanyl-D-alanine + UDP (R05032, EC 2.4.1.227). Catalysed by UDP-N-acetylglucosamine--N-acetylmuramyl-(pentapeptide) pyrophosphoryl-undecaprenol N-acetylglucosamine transferase: murG.
- UDP-N-acetyl-3-(1-carboxyvinyl)-D-glucosamine => UDP-N-acetylmuramate. UDP-N-acetylmuramate + NADP+ <=> UDP-N-acetyl-3-(1-carboxyvinyl)-D-glucosamine + NADPH + H+ (R03192, EC 1.3.1.98). Catalysed by UDP-N-acetylmuramate dehydrogenase: AU39_20350.
- D-Alanine <=> D-Alanyl-D-alanine. ATP + 2 D-Alanine <=> ADP + Orthophosphate + D-Alanyl-D-alanine (R01150, EC 6.3.2.4). Catalysed by D-alanine-D-alanine ligase: ddl (AU39_00650), AU39_01845.
- trans,trans-Farnesyl diphosphate => di-trans,poly-cis-Undecaprenyl diphosphate. trans,trans-Farnesyl diphosphate + 8 Isopentenyl diphosphate <=> di-trans,poly-cis-Undecaprenyl diphosphate + 8 Diphosphate (R06447, EC 2.5.1.31). Catalysed by undecaprenyl diphosphate synthase: AU39_01130.
- di-trans,poly-cis-Undecaprenyl diphosphate => di-trans,poly-cis-Undecaprenyl phosphate. di-trans,poly-cis-Undecaprenyl diphosphate + H2O <=> di-trans,poly-cis-Undecaprenyl phosphate + Orthophosphate (R05627, EC 3.6.1.27). Catalysed by undecaprenyl-diphosphatase: AU39_15510; undecaprenyl-diphosphatase: AU39_04205.

Other genes on the map:
- AU39_00610: cell division protein FtsI [K03587; EC 3.4.16.4]
- AU39_06175: peptidoglycan synthase [K03587; EC 3.4.16.4]
- AU39_00635: cell division protein FtsW [K03588; EC 2.4.99.28]
- mtgA (AU39_16290): monofunctional biosynthetic peptidoglycan transglycosylase [K03814; EC 2.4.99.28]
- mrcB (AU39_00970): penicillin-binding protein 1B [K05365; EC 2.4.99.28, 3.4.16.4]
- mrcA (AU39_17130): penicillin-binding protein 1A [K05366; EC 2.4.99.28, 3.4.16.4]
- AU39_12735: penicillin-binding protein 1C [K05367; EC 2.4.99.28]
- AU39_03115: penicillin-binding protein 2 [K05515; EC 3.4.16.4]
- AU39_05650: penicillin-binding protein 2 [K05515; EC 3.4.16.4]
- AU39_03110: peptidoglycan glycosyltransferase [K05837; EC 2.4.99.28]
- AU39_03100: D-alanyl-D-alanine carboxypeptidase [K07258; EC 3.4.16.4]
- AU39_04195: peptidase M15 [K07258; EC 3.4.16.4]
- AU39_10405: D-alanyl-D-alanine carboxypeptidase [K07258; EC 3.4.16.4]
- AU39_16160: D-alanyl-D-alanine carboxypeptidase [K07259; EC 3.4.16.4, 3.4.21.-]
- AU39_12475: serine hydrolase [K21469; EC 3.4.16.4]
